One subsystem of bin6.mdl (vicru93/Community-scale-metabolic-modelling-in-AD), a genome-scale metabolic model of an organism or community that the file does not name: 15 reactions and 20 genes.
The model file names no subsystems; reactions are grouped by the subsystem or pathway that their identifiers have in BiGG, VMH, KEGG or MetaCyc, so a group may be only a fragment of its pathway.

1. Nicotinamide ribonucleotide phosphohydrolase, EC 3.1.3.5
   H2O + Nicotinamide ribonucleotide -> Phosphate + N-Ribosylnicotinamide  (cytosol)
   Genes: (bin6_SPAdes_re-assembly_contigs.fa_assembly.RAST.CDS.373 and bin6_SPAdes_re-assembly_contigs.fa_assembly.RAST.CDS.373_mRNA) or (bin6_SPAdes_re-assembly_contigs.fa_assembly.RAST.CDS.1353 and bin6_SPAdes_re-assembly_contigs.fa_assembly.RAST.CDS.1353_mRNA)

2. N-Ribosylnicotinamide:orthophosphate ribosyltransferase, EC 2.4.2.1
   Phosphate + N-Ribosylnicotinamide <-> H+ + Nicotinamide + Ribose 1-phosphate  (cytosol)
   Genes: bin6_SPAdes_re-assembly_contigs.fa_assembly.RAST.CDS.1245 and bin6_SPAdes_re-assembly_contigs.fa_assembly.RAST.CDS.1245_mRNA

3. Nicotinate D-ribonucleoside:orthophosphate ribosyltransferase, EC 2.4.2.1
   Phosphate + Nicotinate D-ribonucleoside <-> H+ + Niacin + Ribose 1-phosphate  (cytosol)
   Genes: bin6_SPAdes_re-assembly_contigs.fa_assembly.RAST.CDS.1245 and bin6_SPAdes_re-assembly_contigs.fa_assembly.RAST.CDS.1245_mRNA

4. nicotinic acid mononucleotide pyrophosphorylase, EC 2.4.2.11, 6.3.4.21
   H2O + ATP + PRPP + Niacin -> ADP + Phosphate + PPi + H+ + Nicotinate ribonucleotide  (cytosol)
   Genes: bin6_SPAdes_re-assembly_contigs.fa_assembly.RAST.CDS.1481_mRNA and bin6_SPAdes_re-assembly_contigs.fa_assembly.RAST.CDS.1481

5. Nicotinate D-ribonucleotide phosphohydrolase, EC 3.1.3.5
   H2O + Nicotinate ribonucleotide -> Phosphate + Nicotinate D-ribonucleoside  (cytosol)
   Genes: (bin6_SPAdes_re-assembly_contigs.fa_assembly.RAST.CDS.373 and bin6_SPAdes_re-assembly_contigs.fa_assembly.RAST.CDS.373_mRNA) or (bin6_SPAdes_re-assembly_contigs.fa_assembly.RAST.CDS.1353 and bin6_SPAdes_re-assembly_contigs.fa_assembly.RAST.CDS.1353_mRNA) or (bin6_SPAdes_re-assembly_contigs.fa_assembly.RAST.CDS.141 and bin6_SPAdes_re-assembly_contigs.fa_assembly.RAST.CDS.141_mRNA)

6. Nicotinamide-D-ribonucleotide amidohydrolase, EC 3.5.1.42
   H2O + Nicotinamide ribonucleotide <-> NH3 + Nicotinate ribonucleotide  (cytosol)
   Genes: bin6_SPAdes_re-assembly_contigs.fa_assembly.RAST.CDS.1335

7. ATP:nicotinamide-nucleotide adenylyltransferase, EC 2.7.7.18, 2.7.7.1
   ATP + Nicotinate ribonucleotide <-> PPi + Deamido-NAD  (cytosol)
   Genes: bin6_SPAdes_re-assembly_contigs.fa_assembly.RAST.CDS.1752 and bin6_SPAdes_re-assembly_contigs.fa_assembly.RAST.CDS.1752_mRNA

8. Deamido-NAD+:L-glutamine amido-ligase (AMP-forming), EC 6.3.5.1
   H2O + ATP + L-Glutamine + Deamido-NAD -> NAD + PPi + AMP + L-Glutamate + 2 H+  (cytosol)
   Genes: bin6_SPAdes_re-assembly_contigs.fa_assembly.RAST.CDS.1480

9. deamido-NAD+:ammonia ligase (AMP-forming), EC 6.3.5.1, 6.3.1.5
   ATP + NH3 + Deamido-NAD -> NAD + PPi + AMP + 2 H+  (cytosol)
   Genes: bin6_SPAdes_re-assembly_contigs.fa_assembly.RAST.CDS.1480

10. Nicotinate D-ribonucleotide:diphosphate phosphoribosyltransferase, EC 2.4.2.11
   PPi + Nicotinate ribonucleotide <-> PRPP + Niacin  (cytosol)
   Genes: bin6_SPAdes_re-assembly_contigs.fa_assembly.RAST.CDS.1481_mRNA and bin6_SPAdes_re-assembly_contigs.fa_assembly.RAST.CDS.1481

11. Nicotinate-nucleotide:pyrophosphate phosphoribosyltransferase (carboxylating), EC 2.4.2.19
   H+ + PRPP + Quinolinate -> CO2 + PPi + Nicotinate ribonucleotide  (cytosol)

12. ATP:nicotinamide-nucleotide adenylyltransferase, EC 2.7.7.18, 2.7.7.1
   ATP + Nicotinamide ribonucleotide -> NAD + PPi  (cytosol)
   Genes: bin6_SPAdes_re-assembly_contigs.fa_assembly.RAST.CDS.1752 and bin6_SPAdes_re-assembly_contigs.fa_assembly.RAST.CDS.1752_mRNA

13. NADPH:NAD+ oxidoreductase (B-specific), EC 1.6.1.1, 1.6.1.2, 1.6.1.3
   NAD + NADPH -> NADH + NADP  (cytosol)
   Genes: bin6_SPAdes_re-assembly_contigs.fa_assembly.RAST.CDS.150 and bin6_SPAdes_re-assembly_contigs.fa_assembly.RAST.CDS.149_mRNA and bin6_SPAdes_re-assembly_contigs.fa_assembly.RAST.CDS.151_mRNA and bin6_SPAdes_re-assembly_contigs.fa_assembly.RAST.CDS.151 and bin6_SPAdes_re-assembly_contigs.fa_assembly.RAST.CDS.150_mRNA and bin6_SPAdes_re-assembly_contigs.fa_assembly.RAST.CDS.149

14. L-aspartate:NAD+ oxidoreductase (deaminating), EC 1.4.1.21
   NAD + L-Aspartate -> NADH + 2 H+ + Iminoaspartate  (cytosol)

15. glycerone phosphate:iminosuccinate alkyltransferase (cyclizing), EC 2.5.1.72
   Iminoaspartate + Glycerone-phosphate -> 2 H2O + Phosphate + Quinolinate  (cytosol)

Subsystem: Nicotinate and nicotinamide metabolism